ModelinRefCondition_mgdg181_9_c (bgoli/cbmpy-dev): Alternate Carbon Metabolism
Organism: an organism or community that the file does not name
19 reactions.
The model file names no subsystems; reactions are grouped by the subsystem or pathway that their identifiers have in BiGG, VMH, KEGG or MetaCyc, so a group may be only a fragment of its pathway.

1. UDPglucose--hexose-1-phosphate uridylyltransferase, EC 2.7.7.12
   alpha-D-Galactose 1-phosphate + UDPglucose <-> UDPgalactose + D-Glucose 1-phosphate  (cytosol)

2. phosphoglucomutase, EC 5.4.2.2, 5.4.2.5, 5.4.2.8
   D-Glucose 1-phosphate <-> D-Glucose 6-phosphate  (cytosol)

3. UDPglucose 4-epimerase, EC 5.1.3.2
   UDPglucose <-> UDPgalactose  (cytosol)

4. lacaldehyde reductase (S-propane-1,2-diol forming), EC 1.1.1.77
   H+ + Nicotinamide adenine dinucleotide - reduced + L-Lactaldehyde <-> Nicotinamide adenine dinucleotide + (S)-Propane-1,2-diol  (cytosol)

5. D-fructokinase // D-fructose(D-mannose)kinase // fructokinase // fructokinase (phosphorylating), EC 2.7.1.1, 2.7.1.4
   ATP + D-Fructose -> ADP + H+ + D-Fructose 6-phosphate  (cytosol)

6. mannose-6-phosphate isomerase, EC 5.3.1.8
   D-Mannose 6-phosphate <-> D-Fructose 6-phosphate  (cytosol)

7. phosphopentomutase, EC 5.4.2, 5.4.2.2, 5.4.2.7
   alpha-D-Ribose 1-phosphate <-> alpha-D-Ribose 5-phosphate  (cytosol)

8. Phosphoglycolate phosphatase, EC 3.1.3.18
   H2O + 2-Phosphoglycolate -> Phosphate + Glycolate  (cytosol)

9. phosphomannomutase, EC 5.4.2.8
   D-Mannose 1-phosphate <-> D-Mannose 6-phosphate  (cytosol)

10. Deoxyribokinase, EC 2.7.1.15
   ATP + Deoxyribose -> ADP + H+ + 2-Deoxy-D-ribose 5-phosphate  (cytosol)

11. deoxyribose-phosphate aldolase, EC 4.1.2.4
   2-Deoxy-D-ribose 5-phosphate -> Acetaldehyde + Glyceraldehyde 3-phosphate  (cytosol)

12. alcohol dehydrogenase (glycerol), EC 1.1.1.21, 1.1.1.72
   H+ + Nicotinamide adenine dinucleotide - reduced + D-Glyceraldehyde <-> Nicotinamide adenine dinucleotide + Glycerol  (cytosol)

13. Glycerol dehydrogenase, EC 1.1.1.6
   Nicotinamide adenine dinucleotide + Glycerol -> H+ + Nicotinamide adenine dinucleotide - reduced + Dihydroxyacetone  (cytosol)

14. glycerol kinase, EC 2.7.1.30
   ATP + Glycerol -> ADP + H+ + Glycerol 3-phosphate  (cytosol)

15. glycerol-3-phosphate dehydrogenase (NAD), EC 1.1.1.94
   Nicotinamide adenine dinucleotide + Glycerol 3-phosphate <-> H+ + Nicotinamide adenine dinucleotide - reduced + Dihydroxyacetone phosphate  (cytosol)

16. Phosphofructokinase (2), EC 2.7.1.11, 2.7.1.144, 2.7.1.56
   ATP + D-Tagatose 6-phosphate -> ADP + H+ + D-Tagatose 1,6-biphosphate  (cytosol)

17. Cytidine hydrolase, EC 3.2.2.3, 3.2.2.8
   H2O + Cytidine -> Cytosine + D-Ribose  (cytosol)

18. ribokinase, EC 2.7.1.15
   ATP + D-Ribose -> ADP + H+ + alpha-D-Ribose 5-phosphate  (cytosol)

19. tartronate semialdehyde reductase, EC 1.1.1, 1.1.1.60
   H+ + Nicotinamide adenine dinucleotide - reduced + 2-Hydroxy-3-oxopropanoate <-> Nicotinamide adenine dinucleotide + (R)-Glycerate  (cytosol)